AGORA2 Clostridium botulinum F str Langeland: Tyrosine metabolism
Organism: Clostridium botulinum F str Langeland
10 reactions and 27 genes.

1. 2-iminoacetate synthase
   S-Adenosyl-L-methionine + Nicotinamide adenine dinucleotide phosphate - reduced + L-tyrosine <-> 5-Deoxyadenosine + proton + Iminoglycine + L-methionine + Nicotinamide adenine dinucleotide phosphate + p-Cresol  (cytosol)
   Genes: 441772.13.3645.peg

2. 3, 4-Dihydroxyphenylethyleneglycol:NAD+ Oxidoreductase, EC 1.1.1.1
   3,4-Dihydroxymandelaldehyde + proton + Nicotinamide adenine dinucleotide - reduced <-> 3,4-Dihydroxyphenylethyleneglycol + Nicotinamide adenine dinucleotide  (cytosol)
   Genes: WP_012047725.1 or CLI_RS01930 or WP_011988253.1
   Rhea 31150; KEGG R04880; MetaNetX MNXR94833

3. 5 carboxy 2 oxohept 3 enedioate decarboxylation, EC 4.1.1.68
   5-Carboxy-2-oxohept-3-enedioate + proton -> 2-Hydroxyhepta-2-4-dienedioate + Carbon dioxide  (cytosol)
   Genes: CLI_RS11260
   MetaNetX MNXR85217

4. 3-Maleylpyruvate cis-trans-isomerase
   Maleylpyruvate <-> 3-Fumarylpyruvate  (cytosol)
   Genes: WP_003359517.1

5. phenylacetate-CoA ligase (hydroxyphenylacetate), EC 6.2.1.-
   4-hydroxyphenylacetate + ATP + Coenzyme A <-> AMP + 4-Hydroxyphenylacetyl-CoA + Diphosphate  (cytosol)

6. indolepyruvate ferredoxin oxidoreductase (hydroxyphenylpyvurate), EC 1.2.7.8
   3-(4-hydroxyphenyl)pyruvate + Coenzyme A + Oxidized ferredoxin + proton <-> Carbon dioxide + Reduced ferredoxin + 4-Hydroxyphenylacetyl-CoA  (cytosol)

7. ATP:[protein]-L-tyrosine O-phosphotransferase (receptor-type)
   ATP + proton + Protein tyrosine <-> Protein Tyrosine Phosphate + ADP  (cytosol)
   Genes: WP_012100078.1 or WP_041173132.1 or WP_011987335.1 or WP_011987570.1 or WP_011987613.1 or WP_011988160.1 or WP_011988190.1 or WP_011987313.1

8. Catechol O-Methyltransferase, EC 2.1.1.6
   S-Adenosyl-L-methionine + Tyramine -> N-methyltyraminium + S-Adenosyl-L-homocysteine + proton  (cytosol)
   Genes: CLI_RS04950
   MetaNetX MNXR7608

9. Tyrosine Transaminase, EC 2.6.1.1, 2.6.1.5, 2.6.1.57, 2.6.1.9
   2-Oxoglutarate + L-tyrosine <-> 3-(4-hydroxyphenyl)pyruvate + L-glutamate  (cytosol)
   Genes: 441772.13.1016_21_16.peg or 441772.13.1016_21_16.peg or 441772.13.1085_21.peg or 441772.13.1571_20.peg or 441772.13.1994_21.peg or 441772.13.1996_21.peg or 441772.13.2139_21.peg or 441772.13.2369_21.peg or 441772.13.3049_21.peg or 441772.13.471_21.peg or 441772.13.883_21.peg
   KEGG R00734; MetaNetX MNXR105000

10. Aldehyde Oxidase Tyrosine Metabolism, EC 1.2.3.1
   2,5-dihydroxybenzoate + Hydrogen peroxide + proton <-> Gentisate aldehyde + Water + O2  (cytosol)
   Genes: WP_012100640.1 or WP_011987323.1